Biosynthesis of unsaturated fatty acids in Herminiimonas arsenicoxydans
Subsystem of Path2Models BMID000000141491, a genome-scale metabolic model of Herminiimonas arsenicoxydans. It holds 13 reactions and 14 genes.
The model assigns no subsystems; reactions are grouped by the KEGG pathway of their KEGG reaction, so a group may be only a fragment of its pathway. Arrows are two-way because the pipeline did not curate directions.

1. R07765, EC 1.3.1.93
   H(+) + NADH(2-) + (2E)-Octadecenoyl-[acp] <=> Octadecanoyl-[acyl-carrier protein] + NAD(+)  (intracellular)
   Genes: HEAR2327

2. Acyl-[acyl-carrier-protein],hydrogen-donor:oxygen oxidoreductase, EC 1.14.19.2
   Oleoyl-[acyl-carrier protein] + 2 H2O + an oxidized electron acceptor <=> Octadecanoyl-[acyl-carrier protein] + AH2 + dioxygen  (intracellular)
   Genes: HEAR2472

3. steroyl-CoA,hydrogen-donor:oxygen oxidoreductase, EC 1.14.19.1
   2 H(+) + 2 ferrocytochrome b5 + stearoyl-CoA(4-) + dioxygen <=> 2 ferricytochrome b5 + 2 H2O + oleoyl-CoA(4-)  (intracellular)
   Genes: HEAR2472 or MetaCyc_GJCA_2382_MONOMER

4. Oleoyl-CoA hydrolase, EC 3.1.2.-, 3.1.2.2, 3.1.2.20
   H2O + oleoyl-CoA(4-) <=> H(+) + CoA + oleate  (intracellular)
   Genes: HEAR3455 or HEAR1747

5. R07764, EC 4.2.1.134
   H2O + (2E)-Octadecenoyl-[acp] <=> 3-Hydroxyoctadecanoyl-[acp]  (intracellular)
   Genes: HEAR1346

6. R07763, EC 1.1.1.100
   H(+) + 3-Oxostearoyl-[acp] + NADPH <=> 3-Hydroxyoctadecanoyl-[acp] + NADP(+)  (intracellular)
   Genes: HEAR0567 or HEAR2075 or HEAR2870

7. R07759, EC 1.1.1.-, 1.1.1.211, 1.1.1.330
   H(+) + 3-oxooctadecanoyl-CoA(4-) + NADPH <=> 3-hydroxyoctadecanoyl-CoA(4-) + NADP(+)  (intracellular)
   Genes: HEAR0567 or HEAR2075 or HEAR2870

8. R07762, EC 2.3.1.179, 2.3.1.199, 2.3.1.41
   CO(2) + 3-Oxostearoyl-[acp] + holo-[acyl-carrier protein] <=> carboxyacetyl-[acyl-carrier protein] + palmitoyl-[acyl-carrier protein]  (intracellular)
   Genes: HEAR2073 or HEAR2876

9. Palmitoyl-CoA hydrolase, EC 3.1.2.2, 3.1.2.22
   H2O + palmitoyl-CoA <=> H(+) + palmitate + CoA  (intracellular)
   Genes: HEAR0222 or HEAR3455 or HEAR1747 or HEAR0221 or MetaCyc_GJCA_3344_MONOMER

10. Stearoyl-CoA hydrolase, EC 3.1.2.2, 3.1.2.20
   H2O + stearoyl-CoA(4-) <=> H(+) + CoA + stearate  (intracellular)
   Genes: HEAR3455 or HEAR1747

11. Icosanoyl-CoA hydrolase, EC 3.1.2.2
   H(+) + CoA + arachidate <=> icosanoyl-CoA(4-) + H2O  (intracellular)
   Genes: MetaCyc_GJCA_3344_MONOMER

12. R08179, EC 3.1.2.2
   H(+) + CoA + all-cis-5,8,11,14,17-icosapentaenoate <=> eicosapentaenoyl-CoA + H2O  (intracellular)
   Genes: MetaCyc_GJCA_3344_MONOMER

13. R08182, EC 3.1.2.2
   H(+) + CoA + all-cis-icosa-8,11,14-trienoate <=> dihomo γ-linolenoyl-CoA + H2O  (intracellular)
   Genes: MetaCyc_GJCA_3344_MONOMER